AGORA2 Cutibacterium acnes HL099PA1: Glycerophospholipid metabolism (part 1 of 2)
Organism: Cutibacterium acnes HL099PA1
162 reactions and 69 genes.

reaction | equation | compartment | EC | gene rule | PMID
AAGPH: 2-Acyl-1-(1-alkenyl)-sn-glycero-3-phosphate hydrolase | 2-Acyl-1-(1-Alkenyl)-Sn-Glycero-3-Phosphate + H2O <-> 1-Alkenyl-2-acylglycerol + 2 H+ + phosphate | cytosol | - | WP_032496928.1 | -
AAGCPT: CDPcholine:1-alkenyl-2-acylglycerol cholinephosphotransferase | 1-Alkenyl-2-acylglycerol + CDPcholine <-> Choline plasmalogen + CMP + H+ | cytosol | - | WP_002520043.1 | -
AGPAT120: 1-tetradecanoyl-sn-glycerol 3-phosphate O-acyltransferase (n-C12:0) | 1-acyl-sn-glycerol 3-phosphate(2-) + Dodecanoyl-ACP (n-C12:0ACP) -> acyl carrier protein + 1,2-didodecanoyl-sn-glycerol 3-phosphate | cytosol | 2.3.1.51 | WP_002520380.1 or HMPREF9343_RS08050 or WP_002516470.1 or HMPREF9343_RS11290 or WP_002516511.1 or HMPREF9343_RS03575 or WP_002515343.1 | -
2MBCOATA: 2-methylbutanoyl-CoA[acyl-carrier-protein] transferase | 2-methylbutanoyl-CoA(4-) + acyl carrier protein <-> 2-methylbutanoyl-ACP,2-methylbutyryl-ACP + CoA | cytosol | 2.3.1.180 | HMPREF9343_RS04765 | -
AIHPDCOATA: 14-methyl-hexa-decanoyl-ACP[acyl-carrier-protein] transferase | 14-methyl-hexa-decanoyl-ACP + CoA <-> acyl carrier protein + fa12coa,Anteiso-C17:0 CoA Anteisoheptadecanoyl-CoA | cytosol | 2.3.1.180 | HMPREF9343_RS04765 | -
AIPDCOATA: 12-methyl-tetra-decanoyl-ACP[acyl-carrier-protein] transferase | 12-methyl-tetra-decanoyl-ACP + CoA <-> acyl carrier protein + fa4coa,Anteiso-C15:0 CoA Anteisopentadecanoyl-CoA | cytosol | 2.3.1.180 | HMPREF9343_RS04765 | -
IBCOATA: 2-methylpropionyl-CoA[acyl-carrier-protein] transferase | acyl carrier protein + isobutyryl-CoA(4-) <-> 2-methylpropionyl-ACP,isobutyryl-ACP + CoA | cytosol | 2.3.1.180 | HMPREF9343_RS04765 | -
IHDCOATA: 14-methyl-pentadecanoyl-ACP[acyl-carrier-protein] transferase | 14-methyl-pentadecanoyl-ACP + CoA <-> acyl carrier protein + fa6coa,Iso-C16:0 CoA Isohexadecanoyl-CoA | cytosol | 2.3.1.180 | HMPREF9343_RS04765 | -
IHPDCOATA: 15-methyl-hexa-decanoyl-ACP[acyl-carrier-protein] transferase | 15-methyl-hexa-decanoyl-ACP + CoA <-> acyl carrier protein + fa11coa, Iso-C17:0 CoA Isoheptadecanoyl-CoA | cytosol | 2.3.1.180 | HMPREF9343_RS04765 | -
IPDCOATA: 13-methyl-tetra-decanoyl-ACP[acyl-carrier-protein] transferase | 13-methyl-tetra-decanoyl-ACP + CoA <-> acyl carrier protein + fa3coa,Iso-C15:0 CoA Isopentadecanoyl-CoA | cytosol | 2.3.1.180 | HMPREF9343_RS04765 | -
ITDCOATA: 12-methyl-tridecanoyl-ACP[acyl-carrier-protein] transferase | 12-methyl-tridecanoyl-ACP + CoA <-> acyl carrier protein + fa1coa,Iso-C14:0 CoA Isotetradecanoyl-CoA | cytosol | 2.3.1.180 | HMPREF9343_RS04765 | -
IVCOATA: 3-methylbutanoyl-CoA[acyl-carrier-protein] transferase | acyl carrier protein + Isovaleryl-CoA <-> 3-methylbutanoyl-ACP,isovaleryl-ACP + CoA | cytosol | 2.3.1.180 | HMPREF9343_RS04765 | -
PMTCOATA: hexadecanoyl-ACP[acyl-carrier-protein] transferase | CoA + Palmitoyl-ACP (n-C16:0ACP) <-> acyl carrier protein + Palmitoyl-CoA (n-C16:0CoA) | cytosol | 2.3.1.180 | HMPREF9343_RS04765 | -
STCOATA: stearyl-ACP[acyl-carrier-protein] transferase | CoA + Octadecanoyl-ACP (n-C18:0ACP) <-> acyl carrier protein + Stearoyl-CoA (n-C18:0CoA) | cytosol | 2.3.1.180 | HMPREF9343_RS04765 | -
TDCOATA: tetradecanoyl-ACP[acyl-carrier-protein] transferase | CoA + Myristoyl-ACP (n-C14:0ACP) <-> acyl carrier protein + Tetradecanoyl-CoA (n-C14:0CoA) | cytosol | 2.3.1.180 | HMPREF9343_RS04765 | -
ACOAAGPAT140: myristoyl-1-acylglycerol-3-phosphate O-acyltransferase | 1-tetradecanoyl-sn-glycerol 3-phosphate + Tetradecanoyl-CoA (n-C14:0CoA) -> CoA + 1,2-ditetradecanoyl-sn-glycerol 3-phosphate | cytosol | 2.3.1.51 | HMPREF9343_RS03575 or WP_002515343.1 or WP_002520380.1 or WP_002516511.1 or WP_002516470.1 or HMPREF9343_RS08050 or HMPREF9343_RS11290 | -
DASYN140: CDP-diacylglycerol synthetase (n-C14:0) | CTP + H+ + 1,2-ditetradecanoyl-sn-glycerol 3-phosphate -> CDP-1,2-ditetradecanoylglycerol + Diphosphate | cytosol | 2.7.7.41 | HMPREF9343_RS02125 or WP_002516978.1 | -
PGSA140: Phosphatidylglycerol synthase (n-C14:0) | CDP-1,2-ditetradecanoylglycerol + Glycerol 3-phosphate -> CMP + H+ + Phosphatidylglycerophosphate (ditetradecanoyl, n-C14:0) | cytosol | 2.7.8.5 | HMPREF9343_RS05230 or HMPREF9343_RS05225 or WP_002520496.1 or HMPREF9343_RS04865 or WP_002515483.1 or WP_002513638.1 | -
ACOAAGPAT180: stearoyl-1-acylglycerol-3-phosphate O-acyltransferase | 1-octadecanoyl-sn-glycerol 3-phosphate + Stearoyl-CoA (n-C18:0CoA) -> CoA + 1,2-dioctadecanoyl-sn-glycerol 3-phosphate | cytosol | 2.3.1.51 | HMPREF9343_RS03575 or WP_002515343.1 or WP_002520380.1 or HMPREF9343_RS08050 or WP_002516470.1 or HMPREF9343_RS11290 or WP_002516511.1 | -
DASYN180: CDP-diacylglycerol synthetase (n-C18:0) | CTP + H+ + 1,2-dioctadecanoyl-sn-glycerol 3-phosphate -> CDP-1,2-dioctadecanoylglycerol + Diphosphate | cytosol | 2.7.7.41 | WP_002516978.1 or HMPREF9343_RS02125 | -
PGSA180: Phosphatidylglycerol synthase (n-C18:0) | CDP-1,2-dioctadecanoylglycerol + Glycerol 3-phosphate -> CMP + H+ + Phosphatidylglycerophosphate (dioctadecanoyl, n-C18:0) | cytosol | 2.7.8.5 | WP_002520496.1 or HMPREF9343_RS05225 or HMPREF9343_RS05230 or WP_002513638.1 or WP_002515483.1 or HMPREF9343_RS04865 | -
PGPP180: phosphatidylglycerol phosphate phosphatase (n-C18:0) | H2O + Phosphatidylglycerophosphate (dioctadecanoyl, n-C18:0) -> Phosphatidylglycerol (dioctadecanoyl, n-C18:0) + phosphate | cytosol | 3.1.3.27 | - | -
CLPNS180: stearoyl-cardiolipin synthase | 2 Phosphatidylglycerol (dioctadecanoyl, n-C18:0) <-> cardiolipin (tetraoctadecanoyl, n-C18:0) + Glycerol | cytosol | 2.7.8.- | HMPREF9343_RS06730 or WP_002522344.1 | -
CLPNS140: myristoyl-cardiolipin synthase | 2 Phosphatidylglycerol (ditetradecanoyl, n-C14:0) <-> cardiolipin (tetratetradecanoyl, n-C14:0) + Glycerol | cytosol | 2.7.8.- | HMPREF9343_RS06730 or WP_002522344.1 | -
CLPNS160: palmitoyl-cardiolipin synthase | 2 Phosphatidylglycerol (dihexadecanoyl, n-C16:0) <-> cardiolipin (tetrahexadecanoyl, n-C16:0) + Glycerol | cytosol | 2.7.8.- | WP_002522344.1 or HMPREF9343_RS06730 | -
CLPNSAI15: anteisopentadecanoyl-cardiolipin synthase | 2 Phosphatidylglycerol (12-methyl-tetradecanoyl, anteiso-C15) <-> cardiolipin (12-methyl-tetradecanoyl, anteiso-C15) + Glycerol | cytosol | 2.7.8.- | WP_002522344.1 or HMPREF9343_RS06730 | -
CLPNSAI17: anteisoheptadecanoyl-cardiolipin synthase | 2 Phosphatidylglycerol (14-methyl-hexadecanoyl, anteiso-C17) <-> cardiolipin (14-methyl-hexadecanoyl, anteiso-C17) + Glycerol | cytosol | 2.7.8.- | HMPREF9343_RS06730 or WP_002522344.1 | -
CLPNSI14: isotetradecanoyl-cardiolipin synthase | 2 Phosphatidylglycerol (12-methyltridecanoyl, iso-C14) <-> cardiolipin (12-methyl-tridecanoyl, iso-C14) + Glycerol | cytosol | 2.7.8.- | WP_002522344.1 or HMPREF9343_RS06730 | -
CLPNSI15: isopentadecanoyl-cardiolipin synthase | 2 Phosphatidylglycerol (13-methyltetradecanoyl, iso-C15) <-> cardiolipin (13-methyl-tetradecanoyl, iso-C15) + Glycerol | cytosol | 2.7.8.- | WP_002522344.1 or HMPREF9343_RS06730 | -
CLPNSI16: isohexadecanoyl-cardiolipin synthase | 2 Phosphatidylglycerol (14-methylpentadecanoyl, iso-C16) <-> cardiolipin (14-methyl-pentadecanoyl, iso-C16) + Glycerol | cytosol | 2.7.8.- | WP_002522344.1 or HMPREF9343_RS06730 | -
CLPNSI17: isoheptadecanoyl-cardiolipin synthase | 2 Phosphatidylglycerol (15-methyl-hexadecanoyl, iso-C17) <-> cardiolipin (15-methyl-hexadecanoyl, iso-C17) + Glycerol | cytosol | 2.7.8.- | HMPREF9343_RS06730 or WP_002522344.1 | -
GLYK: Glycerol Kinase | ATP + Glycerol -> ADP + Glycerol 3-phosphate + H+ | cytosol | 2.7.1.30 | WP_002519763.1 or HMPREF9343_RS01475 | -
G3PAT180: glycerol-3-phosphate acyltransferase (C18:0) | Glycerol 3-phosphate + Octadecanoyl-ACP (n-C18:0ACP) -> 1-octadecanoyl-sn-glycerol 3-phosphate + acyl carrier protein | cytosol | 2.3.1.15 | - | -
AGPAT180: 1-octadecanoyl-sn-glycerol 3-phosphate O-acyltransferase (n-C18:0) | 1-octadecanoyl-sn-glycerol 3-phosphate + Octadecanoyl-ACP (n-C18:0ACP) -> acyl carrier protein + 1,2-dioctadecanoyl-sn-glycerol 3-phosphate | cytosol | 2.3.1.51 | WP_002520380.1 or WP_002516511.1 or WP_002516470.1 or HMPREF9343_RS08050 or HMPREF9343_RS11290 or HMPREF9343_RS03575 or WP_002515343.1 | -
PAPA180: Phosphatidate phosphatase (n-C18:0) | H2O + 1,2-dioctadecanoyl-sn-glycerol 3-phosphate -> 1,2-Diacyl-sn-glycerol (dioctadecanoyl, n-C18:0) + phosphate | cytosol | 3.1.3.4 | - | -
DAGK180: diacylglycerol kinase (n-C18:0) | 1,2-Diacyl-sn-glycerol (dioctadecanoyl, n-C18:0) + ATP -> ADP + H+ + 1,2-dioctadecanoyl-sn-glycerol 3-phosphate | cytosol | 2.7.1.107 | WP_002516137.1 or WP_002515033.1 | -
LPLIPAL1A180: Lysophospholipase L1 (2-acylglycerophosphotidate, n-C18:0) | 1-octadecanoyl-sn-glycerol 3-phosphate + H2O -> Glycerol 3-phosphate + H+ + octadecanoate (n-C18:0) | cytosol | 3.1.1.5 | (WP_002520207.1 or WP_074022619.1 or WP_002515422.1 or HMPREF9343_RS02950 or HMPREF9343_RS08665 or HMPREF9343_RS02955) or (HMPREF9343_RS02605 or HMPREF9343_RS10400 or HMPREF9343_RS02615 or HMPREF9343_RS02610 or HMPREF9343_RS10405) | -
G3PATAI17: anteisoheptadecanoyl-glycerol-3-phosphate O-acyltransferase | fa12coa,Anteiso-C17:0 CoA Anteisoheptadecanoyl-CoA + Glycerol 3-phosphate -> 1-anteisoheptadecanoyl-sn-glycerol 3-phosphate (14-methyl-hexadecanoyl, anteiso-C17) + CoA | cytosol | 2.3.1.15 | - | -
ACOAAGPATAI17: anteisoheptadecanoyl-1-acylglycerol-3-phosphate O-acyltransferase | 1-anteisoheptadecanoyl-sn-glycerol 3-phosphate (14-methyl-hexadecanoyl, anteiso-C17) + fa12coa,Anteiso-C17:0 CoA Anteisoheptadecanoyl-CoA -> CoA + 1,2-dianteisoheptadecanoyl-sn-glycerol 3-phosphate (14-methyl-hexadecanoyl, anteiso-C17) | cytosol | 2.3.1.51 | WP_002520380.1 or WP_002516470.1 or HMPREF9343_RS11290 or HMPREF9343_RS08050 or WP_002516511.1 or HMPREF9343_RS03575 or WP_002515343.1 | -
DASYNAI17: anteisoheptadecanoyl-phosphatidate cytidylyltransferase | CTP + H+ + 1,2-dianteisoheptadecanoyl-sn-glycerol 3-phosphate (14-methyl-hexadecanoyl, anteiso-C17) -> CDP-1,2-dianteisoheptadecanoylglycerol (14-methyl-hexadecanoyl, anteiso-C17) + Diphosphate | cytosol | 2.7.7.41 | WP_002516978.1 or HMPREF9343_RS02125 | -
PGSAAI17: anteisoheptadecanoyl-CDPdiacylglycerolsn-glycerol-3-phosphate 3-phosphatidyltransferase | CDP-1,2-dianteisoheptadecanoylglycerol (14-methyl-hexadecanoyl, anteiso-C17) + Glycerol 3-phosphate -> CMP + H+ + Phosphatidylglycerophosphate (14-methyl-hexadecanoyl, anteiso-C17) | cytosol | 2.7.8.5 | HMPREF9343_RS05225 or WP_002520496.1 or HMPREF9343_RS05230 or HMPREF9343_RS04865 or WP_002513638.1 or WP_002515483.1 | -
PGPPAI17: anteisoheptadecanoyl-Phosphatidylglycerophosphate phosphohydrolase | H2O + Phosphatidylglycerophosphate (14-methyl-hexadecanoyl, anteiso-C17) -> Phosphatidylglycerol (14-methyl-hexadecanoyl, anteiso-C17) + phosphate | cytosol | 3.1.3.27 | - | -
PSSAAI17: anteisoheptadecanoyl-CDPdiacylglycerol-serine O-phosphatidyltransferase | CDP-1,2-dianteisoheptadecanoylglycerol (14-methyl-hexadecanoyl, anteiso-C17) + L-serine -> CMP + H+ + Phosphatidylserine (14-methyl-hexadecanoyl, anteiso-C17) | cytosol | 2.7.8.8 | - | -
PSDAI17: anteisoheptadecanoyl-phosphatidylserine decarboxylase | H+ + Phosphatidylserine (14-methyl-hexadecanoyl, anteiso-C17) -> CO2 + Phosphatidylethanolamine (14-methyl-hexadecanoyl, anteiso-C17) | cytosol | 4.1.1.65 | - | -
PAAI17P: anteisoheptadecanoyl-phosphatidic acid phosphatase | H2O + 1,2-dianteisoheptadecanoyl-sn-glycerol 3-phosphate (14-methyl-hexadecanoyl, anteiso-C17) -> 1,2-Dianteisoheptadecanoyl-sn-glycerol + phosphate | cytosol | 3.1.3.4 | - | -
AIHDUDPMG: anteisoheptadecanoyl-UDP-glucosyltransferase (monoglucosyl) | 1,2-Dianteisoheptadecanoyl-sn-glycerol + UDPglucose <-> H+ + Monoglucosyl-1,2 dianteisoheptadecanoylglycerol + UDP | cytosol | - | - | -
AIHDUPDG: anteisoheptadecanoyl-UDP-glucosyltransferase (diglucosyl) | Monoglucosyl-1,2 dianteisoheptadecanoylglycerol + UDPglucose <-> Diglucosyl-1,2 dianteisoheptadecanoylglycerol + H+ + UDP | cytosol | - | - | -
IAHDGK: anteisoheptadecanoyl-Diacylglycerol kinase | 1,2-Dianteisoheptadecanoyl-sn-glycerol + ATP -> ADP + H+ + 1,2-dianteisoheptadecanoyl-sn-glycerol 3-phosphate (14-methyl-hexadecanoyl, anteiso-C17) | cytosol | 2.7.1.107 | WP_002516137.1 or WP_002515033.1 | -
G3PATI17: isoheptadecanoyl-glycerol-3-phosphate O-acyltransferase | Glycerol 3-phosphate + fa11coa, Iso-C17:0 CoA Isoheptadecanoyl-CoA -> 1-isoheptadecanoyl-sn-glycerol 3-phosphate (15-methyl-hexadecanoyl, iso-C17) + CoA | cytosol | 2.3.1.15 | - | -
ACOAAGPATI17: isoheptadecanoyl-1-acylglycerol-3-phosphate O-acyltransferase | 1-isoheptadecanoyl-sn-glycerol 3-phosphate (15-methyl-hexadecanoyl, iso-C17) + fa11coa, Iso-C17:0 CoA Isoheptadecanoyl-CoA -> CoA + 1,2-diisoheptadecanoyl-sn-glycerol 3-phosphate (15-methyl-hexadecanoyl, iso-C17) | cytosol | 2.3.1.51 | WP_002520380.1 or WP_002516511.1 or HMPREF9343_RS11290 or WP_002516470.1 or HMPREF9343_RS08050 or HMPREF9343_RS03575 or WP_002515343.1 | -
DASYNI17: isoheptadecanoyl-phosphatidate cytidylyltransferase | CTP + H+ + 1,2-diisoheptadecanoyl-sn-glycerol 3-phosphate (15-methyl-hexadecanoyl, iso-C17) -> CDP-1,2-diisoheptadecanoylglycerol (15-methyl-hexadecanoyl, iso-C17) + Diphosphate | cytosol | 2.7.7.41 | WP_002516978.1 or HMPREF9343_RS02125 | -
PGSAI17: isoheptadecanoyl-CDPdiacylglycerolsn-glycerol-3-phosphate 3-phosphatidyltransferase | CDP-1,2-diisoheptadecanoylglycerol (15-methyl-hexadecanoyl, iso-C17) + Glycerol 3-phosphate -> CMP + H+ + Phosphatidylglycerophosphate (15-methyl-hexadecanoyl, iso-C17) | cytosol | 2.7.8.5 | WP_002520496.1 or HMPREF9343_RS05225 or HMPREF9343_RS05230 or WP_002515483.1 or WP_002513638.1 or HMPREF9343_RS04865 | -
PGPPI17: isoheptadecanoyl-Phosphatidylglycerophosphate phosphohydrolase | H2O + Phosphatidylglycerophosphate (15-methyl-hexadecanoyl, iso-C17) -> Phosphatidylglycerol (15-methyl-hexadecanoyl, iso-C17) + phosphate | cytosol | 3.1.3.27 | - | -
PSSAI17: isoheptadecanoyl-CDPdiacylglycerol-serine O-phosphatidyltransferase | CDP-1,2-diisoheptadecanoylglycerol (15-methyl-hexadecanoyl, iso-C17) + L-serine -> CMP + H+ + Phosphatidylserine (15-methyl-hexadecanoyl, iso-C17) | cytosol | 2.7.8.8 | - | -
PSDI17: isoheptadecanoyl-phosphatidylserine decarboxylase | H+ + Phosphatidylserine (15-methyl-hexadecanoyl, iso-C17) -> CO2 + Phosphatidylethanolamine (15-methyl-hexadecanoyl, iso-C17) | cytosol | 4.1.1.65 | - | -
PAI17P: isoheptadecanoyl-phosphatidic acid phosphatase | H2O + 1,2-diisoheptadecanoyl-sn-glycerol 3-phosphate (15-methyl-hexadecanoyl, iso-C17) -> 1,2-Diisoheptadecanoyl-sn-glycerol + phosphate | cytosol | 3.1.3.4 | - | -
IHDGK: isoheptadecanoyl-Diacylglycerol kinase | 1,2-Diisoheptadecanoyl-sn-glycerol + ATP -> ADP + H+ + 1,2-diisoheptadecanoyl-sn-glycerol 3-phosphate (15-methyl-hexadecanoyl, iso-C17) | cytosol | 2.7.1.107 | WP_002515033.1 or WP_002516137.1 | -
G3PCT: glycerol-3-phosphate cytidylyltransferase | CTP + Glycerol 3-phosphate + H+ -> CDPglycerol + Diphosphate | cytosol | 2.7.7.39 | - | -
G3PD1: Glycerol-3-Phosphate Dehydrogenase (NAD) | Glycerol 3-phosphate + NAD+ <-> Dihydroxyacetone phosphate + H+ + NADH | cytosol | 1.1.1.94 | - | -
ALKP: Alkaline Phosphatase | Dihydroxyacetone phosphate + H2O -> glycerone + phosphate | cytosol | 3.1.3.1 | WP_002513310.1 or WP_002515785.1 or WP_002515940.1 or WP_002515873.1 | -
DHAK: dihydroxyacetone kinase | ATP + glycerone -> ADP + Dihydroxyacetone phosphate + H+ | cytosol | 2.7.1.29 | HMPREF9343_RS03085 | -
G3PD5: glycerol-3-phosphate dehydrogenase (ubiquinone-8) | Glycerol 3-phosphate + Ubiquinone-8 -> Dihydroxyacetone phosphate + Ubiquinol-8 | cytosol | 1.1.99.5 | WP_002516474.1 | -
G3PD6: glycerol-3-phosphate dehydrogenase (menaquinone-8) | Glycerol 3-phosphate + Menaquinone 8 -> Dihydroxyacetone phosphate + Menaquinol 8 | cytosol | 1.1.99.5 | (HMPREF9343_RS11345 or WP_002516442.1) and HMPREF9343_RS11350 | -
G3PD7: glycerol-3-phosphate dehydrogenase (demethylmenaquinone-8) | 2-Demethylmenaquinone 8 + Glycerol 3-phosphate -> 2-Demethylmenaquinol 8 + Dihydroxyacetone phosphate | cytosol | 1.1.99.5 | (WP_002516442.1 or HMPREF9343_RS11345) and HMPREF9343_RS11350 | -
G3PD8i: glycerol 3 phosphate dehydrogenase FAD irreversible | FAD + Glycerol 3-phosphate -> Dihydroxyacetone phosphate + FADH2 | cytosol | - | (HMPREF9343_RS11345 or WP_002516442.1) or HMPREF9343_RS11350 or WP_002516474.1 | -
GPDGPH: Glycerophosphodiester glycerophosphohydrolase | Glycerophosphodiester + H2O <-> Glycerol 3-phosphate + H+ + alcohol | cytosol | - | WP_075260425.1 | -
PGSA120: Phosphatidylglycerol synthase (n-C12:0) | CDP-1,2-didodecanoylglycerol + Glycerol 3-phosphate -> CMP + H+ + Phosphatidylglycerophosphate (didodecanoyl, n-C12:0) | cytosol | 2.7.8.5 | HMPREF9343_RS05225 or WP_002520496.1 or HMPREF9343_RS05230 or HMPREF9343_RS04865 or WP_002515483.1 or WP_002513638.1 | -
PGSA141: Phosphatidylglycerol synthase (n-C14:1) | CDP-1,2-ditetradec-7-enoylglycerol + Glycerol 3-phosphate -> CMP + H+ + Phosphatidylglycerophosphate (ditetradec-7-enoyl, n-C14:1) | cytosol | 2.7.8.5 | HMPREF9343_RS05230 or WP_002520496.1 or HMPREF9343_RS05225 or WP_002515483.1 or WP_002513638.1 or HMPREF9343_RS04865 | -
PGSA160: Phosphatidylglycerol synthase (n-C16:0) | CDP-1,2-dihexadecanoylglycerol + Glycerol 3-phosphate -> CMP + H+ + Phosphatidylglycerophosphate (dihexadecanoyl, n-C16:0) | cytosol | 2.7.8.5 | WP_002513638.1 or WP_002515483.1 or HMPREF9343_RS04865 or WP_002520496.1 or HMPREF9343_RS05225 or HMPREF9343_RS05230 | -
PGSA161: Phosphatidylglycerol synthase (n-C16:1) | CDP-1,2-dihexadec-9-enoylglycerol + Glycerol 3-phosphate -> CMP + H+ + Phosphatidylglycerophosphate (dihexadec-9-enoyl, n-C16:1) | cytosol | 2.7.8.5 | HMPREF9343_RS05230 or HMPREF9343_RS05225 or WP_002520496.1 or HMPREF9343_RS04865 or WP_002515483.1 or WP_002513638.1 | -
PGSA181: Phosphatidylglycerol synthase (n-C18:1) | CDP-1,2-dioctadec-11-enoylglycerol + Glycerol 3-phosphate -> CMP + H+ + Phosphatidylglycerophosphate (dioctadec-11-enoyl, n-C18:1) | cytosol | 2.7.8.5 | WP_002513638.1 or WP_002515483.1 or HMPREF9343_RS04865 or WP_002520496.1 or HMPREF9343_RS05225 or HMPREF9343_RS05230 | -
PGSAAI15: anteisopentadecanoyl-CDPdiacylglycerolsn-glycerol-3-phosphate 3-phosphatidyltransferase | CDP-1,2-dianteisopentadecanoylglycerol (12-methyl-tetradecanoyl, anteiso-C15) + Glycerol 3-phosphate -> CMP + H+ + Phosphatidylglycerophosphate (12-methyl-tetradecanoyl, anteiso-C15) | cytosol | 2.7.8.5 | HMPREF9343_RS04865 or WP_002515483.1 or WP_002513638.1 or HMPREF9343_RS05225 or WP_002520496.1 or HMPREF9343_RS05230 | -
PGSAI14: isotetradecanoyl-CDPdiacylglycerolsn-glycerol-3-phosphate 3-phosphatidyltransferase | CDP-1,2-diisotetradecanoylglycerol (12-methyl-tridecanoyl, iso-C14) + Glycerol 3-phosphate -> CMP + H+ + Phosphatidylglycerophosphate (12-methyltridecanoyl, iso-C14) | cytosol | 2.7.8.5 | HMPREF9343_RS05230 or HMPREF9343_RS05225 or WP_002520496.1 or HMPREF9343_RS04865 or WP_002513638.1 or WP_002515483.1 | -
PGSAI15: isopentadecanoyl-CDPdiacylglycerolsn-glycerol-3-phosphate 3-phosphatidyltransferase | CDP-1,2-diisopentadecanoylglycerol (13-methyl-tetradecanoyl, iso-C15) + Glycerol 3-phosphate -> CMP + H+ + Phosphatidylglycerophosphate (13-methyltetradecanoyl, iso-C15) | cytosol | 2.7.8.5 | HMPREF9343_RS04865 or WP_002515483.1 or WP_002513638.1 or HMPREF9343_RS05230 or HMPREF9343_RS05225 or WP_002520496.1 | -
PGSAI16: isohexadecanoyl-CDPdiacylglycerolsn-glycerol-3-phosphate 3-phosphatidyltransferase | CDP-1,2-diisohexadecanoylglycerol (14-methyl-pentadecanoyl, iso-C16) + Glycerol 3-phosphate -> CMP + H+ + Phosphatidylglycerophosphate (14-methylpentadecanoyl, iso-C16) | cytosol | 2.7.8.5 | HMPREF9343_RS05230 or HMPREF9343_RS05225 or WP_002520496.1 or HMPREF9343_RS04865 or WP_002515483.1 or WP_002513638.1 | -
PSSA180: Phosphatidylserine syntase (n-C18:0) | CDP-1,2-dioctadecanoylglycerol + L-serine -> CMP + H+ + phosphatidylserine (dioctadecanoyl, n-C18:0) | cytosol | 2.7.8.8 | - | -
PSD180: Phosphatidylserine decarboxylase (n-C18:0) | H+ + phosphatidylserine (dioctadecanoyl, n-C18:0) -> CO2 + phosphatidylethanolamine (dioctadecanoyl, n-C18:0) | cytosol | 4.1.1.65 | - | -
ACOAAGPAT160: palmitoyl-1-acylglycerol-3-phosphate O-acyltransferase | 1-hexadecanoyl-sn-glycerol 3-phosphate + Palmitoyl-CoA (n-C16:0CoA) -> CoA + 1,2-dihexadecanoyl-sn-glycerol 3-phosphate | cytosol | 2.3.1.51 | HMPREF9343_RS03575 or WP_002515343.1 or WP_002520380.1 or WP_002516511.1 or HMPREF9343_RS11290 or WP_002516470.1 or HMPREF9343_RS08050 | -
DASYN160: CDP-diacylglycerol synthetase (n-C16:0) | CTP + H+ + 1,2-dihexadecanoyl-sn-glycerol 3-phosphate -> CDP-1,2-dihexadecanoylglycerol + Diphosphate | cytosol | 2.7.7.41 | HMPREF9343_RS02125 or WP_002516978.1 | -
ACOAAGPATI14: isotetradecanoyl-1-acylglycerol-3-phosphate O-acyltransferase | 1-isotetradecanoyl-sn-glycerol 3-phosphate (12-methyl-tridecanoyl, iso-C14) + fa1coa,Iso-C14:0 CoA Isotetradecanoyl-CoA -> CoA + H+ + 1,2-diisotetradecanoyl-sn-glycerol 3-phosphate (12-methyl-tridecanoyl, iso-C14) | cytosol | 2.3.1.51 | WP_002520380.1 or WP_002516470.1 or HMPREF9343_RS11290 or HMPREF9343_RS08050 or WP_002516511.1 or HMPREF9343_RS03575 or WP_002515343.1 | -
DASYNI14: isotetradecanoyl-phosphatidate cytidylyltransferase | CTP + H+ + 1,2-diisotetradecanoyl-sn-glycerol 3-phosphate (12-methyl-tridecanoyl, iso-C14) -> CDP-1,2-diisotetradecanoylglycerol (12-methyl-tridecanoyl, iso-C14) + Diphosphate | cytosol | 2.7.7.41 | WP_002516978.1 or HMPREF9343_RS02125 | -
ACOAAGPATI15: isopentadecanoyl-1-acylglycerol-3-phosphate O-acyltransferase | 1-isopentadecanoyl-sn-glycerol 3-phosphate (13-methyl-tetradecanoyl, iso-C15) + fa3coa,Iso-C15:0 CoA Isopentadecanoyl-CoA -> CoA + H+ + 1,2-diisopentadecanoyl-sn-glycerol 3-phosphate (13-methyl-tetradecanoyl, iso-C15) | cytosol | 2.3.1.51 | WP_002520380.1 or HMPREF9343_RS11290 or WP_002516470.1 or HMPREF9343_RS08050 or WP_002516511.1 or HMPREF9343_RS03575 or WP_002515343.1 | -
DASYNI15: isopentadecanoyl-phosphatidate cytidylyltransferase | CTP + H+ + 1,2-diisopentadecanoyl-sn-glycerol 3-phosphate (13-methyl-tetradecanoyl, iso-C15) -> CDP-1,2-diisopentadecanoylglycerol (13-methyl-tetradecanoyl, iso-C15) + Diphosphate | cytosol | 2.7.7.41 | WP_002516978.1 or HMPREF9343_RS02125 | -
ACOAAGPATI16: isohexadecanoyl-1-acylglycerol-3-phosphate O-acyltransferase | 1-isohexadecanoyl-sn-glycerol 3-phosphate (14-methyl-pentadecanoyl, iso-C16) + fa6coa,Iso-C16:0 CoA Isohexadecanoyl-CoA -> CoA + H+ + 1,2-diisohexadecanoyl-sn-glycerol 3-phosphate (14-methyl-pentadecanoyl, iso-C16) | cytosol | 2.3.1.51 | HMPREF9343_RS03575 or WP_002515343.1 or WP_002520380.1 or WP_002516511.1 or WP_002516470.1 or HMPREF9343_RS11290 or HMPREF9343_RS08050 | -
DASYNI16: isohexadecanoyl-phosphatidate cytidylyltransferase | CTP + H+ + 1,2-diisohexadecanoyl-sn-glycerol 3-phosphate (14-methyl-pentadecanoyl, iso-C16) -> CDP-1,2-diisohexadecanoylglycerol (14-methyl-pentadecanoyl, iso-C16) + Diphosphate | cytosol | 2.7.7.41 | WP_002516978.1 or HMPREF9343_RS02125 | -
ACOAAGPATAI15: anteisopentadecanoyl-1-acylglycerol-3-phosphate O-acyltransferase | 1-anteisopentadecanoyl-sn-glycerol 3-phosphate (12-methyl-tetradecanoyl, anteiso-C15) + fa4coa,Anteiso-C15:0 CoA Anteisopentadecanoyl-CoA -> CoA + H+ + 1,2-dianteisopentadecanoyl-sn-glycerol 3-phosphate (12-methyl-tetradecanoyl, anteiso-C15) | cytosol | 2.3.1.51 | WP_002515343.1 or HMPREF9343_RS03575 or HMPREF9343_RS11290 or WP_002516470.1 or HMPREF9343_RS08050 or WP_002516511.1 or WP_002520380.1 | -
DASYNAI15: anteisopentadecanoyl-phosphatidate cytidylyltransferase | CTP + H+ + 1,2-dianteisopentadecanoyl-sn-glycerol 3-phosphate (12-methyl-tetradecanoyl, anteiso-C15) -> CDP-1,2-dianteisopentadecanoylglycerol (12-methyl-tetradecanoyl, anteiso-C15) + Diphosphate | cytosol | 2.7.7.41 | WP_002516978.1 or HMPREF9343_RS02125 | -
DASYN120: CDP-diacylglycerol synthetase (n-C12:0) | CTP + H+ + 1,2-didodecanoyl-sn-glycerol 3-phosphate -> CDP-1,2-didodecanoylglycerol + Diphosphate | cytosol | 2.7.7.41 | WP_002516978.1 or HMPREF9343_RS02125 | -
AGPAT140: 1-tetradecanoyl-sn-glycerol 3-phosphate O-acyltransferase (n-C14:0) | 1-tetradecanoyl-sn-glycerol 3-phosphate + Myristoyl-ACP (n-C14:0ACP) -> acyl carrier protein + 1,2-ditetradecanoyl-sn-glycerol 3-phosphate | cytosol | 2.3.1.51 | WP_002520380.1 or WP_002516511.1 or HMPREF9343_RS08050 or WP_002516470.1 or HMPREF9343_RS11290 or HMPREF9343_RS03575 or WP_002515343.1 | -
AGPAT141: 1-tetradec-7-enoyl-sn-glycerol 3-phosphate O-acyltransferase (n-C14:1) | 1-tetradec-7-enoyl-sn-glycerol 3-phosphate + cis-tetradec-7-enoyl-[acyl-carrier protein] (n-C14:1) -> acyl carrier protein + 1,2-ditetradec-7-enoyl-sn-glycerol 3-phosphate | cytosol | 2.3.1.51 | WP_002516511.1 or HMPREF9343_RS08050 or WP_002516470.1 or HMPREF9343_RS11290 or WP_002520380.1 or WP_002515343.1 or HMPREF9343_RS03575 | -
DASYN141: CDP-diacylglycerol synthetase (n-C14:1) | CTP + H+ + 1,2-ditetradec-7-enoyl-sn-glycerol 3-phosphate -> CDP-1,2-ditetradec-7-enoylglycerol + Diphosphate | cytosol | 2.7.7.41 | HMPREF9343_RS02125 or WP_002516978.1 | -
AGPAT160: 1-hexadecanoyl-sn-glycerol 3-phosphate O-acyltransferase (n-C16:0) | 1-hexadecanoyl-sn-glycerol 3-phosphate + Palmitoyl-ACP (n-C16:0ACP) -> acyl carrier protein + 1,2-dihexadecanoyl-sn-glycerol 3-phosphate | cytosol | 2.3.1.51 | WP_002520380.1 or WP_002516511.1 or WP_002516470.1 or HMPREF9343_RS08050 or HMPREF9343_RS11290 or HMPREF9343_RS03575 or WP_002515343.1 | -